AGORA2 Staphylococcus aureus M0510: genome-scale metabolic model of Staphylococcus aureus M0510 (version 2.01)
AGORA2 reconstructs the metabolism of human-associated microbes: drafts from KBase/ModelSEED refined with the DEMETER pipeline (Heinken et al. 2023, PMID 36658342).

The model has 1407 reactions, 1171 metabolites and 833 genes. Metabolites by compartment: cytosol 1005, extracellular space 166.

Subsystems (reactions, genes):
- Transport, extracellular: 190, 147
- Exchange/demand reaction: 183, 114
- Glycerophospholipid metabolism: 160, 22
- Fatty acid synthesis: 124, 11
- Cell wall biosynthesis: 74, 32
- Nucleotide interconversion: 67, 30
- Valine, leucine, and isoleucine metabolism: 33, 26
- Glycolysis/gluconeogenesis: 33, 33
- Ubiquinone and other terpenoid-quinone biosynthesis: 24, 12
- Arginine and proline metabolism: 24, 25
- Folate metabolism: 24, 18
- Pyrimidine synthesis: 23, 14
- Pyruvate metabolism: 22, 30
- Glycine, serine, alanine, and threonine metabolism: 22, 23
- Citric acid cycle: 21, 21
- Pentose phosphate pathway: 20, 19
- Methionine and cysteine metabolism: 19, 20
- Peptide metabolism: 18, 3
- Histidine metabolism: 17, 16
- Vitamin B2 metabolism: 14, 13
- Aminosugar metabolism: 13, 16
- Reactions with no subsystem: 13, 19
- Thiamine metabolism: 12, 9
- Vitamin B12 metabolism: 11, 3
- CoA synthesis: 11, 10
- Purine synthesis: 11, 12
- Phenylalanine metabolism: 11, 11
- Purine catabolism: 10, 9
- Heme synthesis: 10, 10
- Pyrimidine catabolism: 10, 4
- NAD metabolism: 10, 8
- Galactose metabolism: 9, 6
- Tryptophan metabolism: 9, 14
- Fatty acid oxidation: 9, 8
- Lysine metabolism: 8, 8
- Alanine and aspartate metabolism: 8, 8
- Terpenoid backbone biosynthesis: 8, 5
- Drug metabolism: 7, 4
- Glutamate metabolism: 7, 10
- Glyoxylate and dicarboxylate metabolism: 7, 9
- Glutathione metabolism: 6, 4
- Urea cycle: 6, 7
- Cholesterol metabolism: 6, 5
- Fructose and mannose metabolism: 6, 6
- Propanoate metabolism: 5, 7
- Butanoate metabolism: 5, 6
- Squalene and cholesterol synthesis: 5, 5
- Starch and sucrose metabolism: 5, 3
- Unassigned: 5, 4
- Beta-alanine metabolism: 4, 3
- Nucleotide salvage pathway: 4, 4
- Biotin metabolism: 4, 5
- Pentose and glucuronate interconversions: 3, 3
- Tetrahydrobiopterin metabolism: 3, 2
- Naphthalene degradation: 3, 1
- Inositol phosphate metabolism: 3, 1
- Tyrosine metabolism: 3, 4
- ROS detoxification: 3, 8
- Polycyclic aromatic hydrocarbon degradation: 2, 1
- Vitamin B6 metabolism: 2, 3
- Aminobenzoate degradation: 2, 2
- Methane metabolism: 2, 2
- Oxidative phosphorylation: 2, 5
- tRNA Charging: 2, 2
- Nitrogen metabolism: 2, 1
- Sulfur metabolism: 2, 4
- Benzoate degradation: 1, 1
- Miscellaneous: 1, 0
- Selenoamino acid metabolism: 1, 1
- Biosynthesis of siderophore group nonribosomal peptides: 1, 1
- Lipoate metabolism: 1, 2
- Others: 1, 1